Histidine metabolism in an organism or community that the file does not name
Subsystem of 1496.5035.PATRIC.KEGGprot.bhi (csbl/cdifficile_diet_interactions), a genome-scale metabolic model of an organism or community that the file does not name. It holds 14 reactions and 21 genes.
The model file names no subsystems; reactions are grouped by the subsystem or pathway that their identifiers have in BiGG, VMH, KEGG or MetaCyc, so a group may be only a fragment of its pathway.
Identifiers like abi:Aboo_1291 are KEGG genes, often of other species, which seem to stand in for this genome's matching genes.

reaction | equation | compartment | EC | gene rule | PMID
4-imidazolone-5-propanoate amidohydrolase | 4-Imidazolone-5-propanoate + H2O => N-Formimino-L-glutamate | cytosol | 3.5.2.7 | abi:Aboo_1291 or tpk:JO40_03860 | -
5-Formiminotetrahydrofolate:L-glutamate N-formiminotransferase | 5-Formiminotetrahydrofolate + L-Glutamate <=> Tetrahydrofolate + N-Formimino-L-glutamate | cytosol | 2.1.2.5 | bbau:AEM51_01765 | -
Phosphoribosyladenosine Triphosphate:Pyrophosphate Phosphoribosyltransferase | ATP + PRPP => Phosphoribosyl-ATP + PPi + H+ | cytosol | 2.4.2.17 | cdf:CD630_15480 or cdc:CD196_1419 | -
Phosphoribosyl-Atp Pyrophosphatase | H2O + Phosphoribosyl-ATP => Phosphoribosyl-AMP + PPi + 2 H+ | cytosol | 3.6.1.31 | cdc:CD196_1426 | -
1-(5-phospho-D-ribosyl)-AMP 1,6-hydrolase | H2O + Phosphoribosyl-AMP <=> phosphoribosylformiminoaicar-phosphate | cytosol | 3.5.4.19 | cdc:CD196_1426 | -
1-(5-Phosphoribosyl)-5-[(5-Phosphoribosylamino)Methylideneamino]Imidazole-4-Carboxamide Ketol-Isomerase | phosphoribosylformiminoaicar-phosphate <=> phosphoribulosylformimino-AICAR-phosphate | cytosol | 5.3.1.16 | cdc:CD196_1424 | -
GLUTAMIDOTRANS-RXN | L-Glutamine + phosphoribulosylformimino-AICAR-phosphate => D-erythro-imidazol-glycerol-phosphate + L-Glutamate + H+ + AICAR | cytosol | 2.4.2.-, 4.1.3.-, 4.3.2.10 | cdc:CD196_1423 or cdc:CD196_1425 | -
5-Amino-2-oxopentanoate:2-oxoglutarate aminotransferase | imidazole acetol-phosphate + L-Glutamate <=> L-histidinol-phosphate + 2-Oxoglutarate | cytosol | 2.6.1.9 | cdc:CD196_2064 or tep:TepRe1_2041 or cdf:CD630_15490 | -
HISTIDPHOS-RXN | H2O + L-histidinol-phosphate => L-Histidinol + Phosphate | cytosol | 3.1.3.15 | cdc:CD196_0683 or ert:EUR_24750 or pste:PSTEL_21570 or cdc:CD196_0950 or meku:HUW50_06775 or cdc:CD196_2054 | -
Histidinol dehydrogenase | NAD + L-Histidinol <=> NADH + H+ + L-Histidinal | cytosol | 1.1.1.23 | cdf:CD630_15820 | -
Histidinal dehydrogenase | L-Histidinal + H2O + NAD <=> L-Histidine + NADH + 2 H+ | cytosol | 1.1.1.23 | cdf:CD630_15820 | -
D-erythro-1-(Imidazol-4-yl)glycerol 3-phosphate hydro-lyase | D-erythro-imidazol-glycerol-phosphate => H2O + imidazole acetol-phosphate | cytosol | 4.2.1.19 | cdc:CD196_1422 | -
Imidazole acetaldehyde:NAD+ oxidoreductase | Imidazole acetaldehyde + H2O + NAD <=> 4-Imidazoleacetate + NADH + 2 H+ | cytosol | 1.2.1.3 | cdc:CD196_2070 | -
4,5-Dihydro-4-oxo-5-imidazolepropanoate hydro-lyase | 4-Imidazolone-5-propanoate <=> Urocanate + H2O | cytosol | 4.2.1.49 | - | -

Genes: cdc:CD196_2064, tep:TepRe1_2041, cdf:CD630_15490, abi:Aboo_1291, tpk:JO40_03860, cdc:CD196_0683, ert:EUR_24750, pste:PSTEL_21570, cdc:CD196_0950, meku:HUW50_06775, cdc:CD196_2054, cdf:CD630_15480, cdc:CD196_1419, cdc:CD196_1424, cdc:CD196_1423, cdc:CD196_1425, bbau:AEM51_01765, cdf:CD630_15820, cdc:CD196_1422, cdc:CD196_2070, cdc:CD196_1426